Cardiolipin Biosynthesis CL(14:1(9Z)/15:0/16:0/27:1(9Z)) (SMP0009917, PW010775)

Organism: Saccharomyces cerevisiae
Category: Metabolic

Description:
The biosynthesis of cardiolipin (CL) begins in the endoplasmic reticulum. Glycerone phosphate interacts with an NADPH resulting in the release of NADP and glycerol 3-phosphate. Glycerol 3-phosphate reacts with glycerol-3-phosphate O-acyltransferase resulting in the release of 1-acyl-sn-glycerol 3-phosphate (lysophosphatidic acid or LysoPA). The resulting compound reacts with an acyl-CoA via lysophosphatidate acyltransferase, resulting in the release of a phosphatidic acid (PA or 1,2-diacyl-sn-glycerol 3-phosphate). Phosphatidic acid is transported to the mitochondrial outer membrane. Once in, it gets transported into the mitochondrial inner membrane. The phosphatidic acid reacts with cytidine triphosphate through a phosphatidate cytidyltransferase resulting in the release of a CDP-diacylglycerol (CDP-DG). The resulting compound reacts with a glycerol 3-phosphate through a CDP-diacylglycerol-glycerol-3-phosphate 3-phosphatidyltransferase resulting in the release of cytidine monophosphate and phosphatidylglycerophosphate (PGP). PGP reacts with phosphatidylglycerophosphatase GEP4 resulting in the release of phosphatidylglycerol (PG). PG reacts with a CDP-DG through a cardiolipin synthase resulting in the release of CL and cytidine monophosphate. Cardiolipin remodelling begins with the removal of an acyl chain to form 1-monolysocardiolipin (1-MLCL) via the lipase Cld1p. This is followed by the enzyme Taz1p transferring an acyl chain from a phospholipid (e.g. phosphatidylcholine) to reform cardiolipin.

Steps:
1. Hydrogen Ion + Glycerone phosphate + NADPH => NADP + Glycerol 3-phosphate
2. (2E)-Hexadecenoyl-CoA + Glycerol 3-phosphate => Coenzyme A + 1-palmitoylglycerol 3-phosphate; catalysed by Glycerol-3-phosphate O-acyltransferase (GPT2, SCT1)
3. Palmityl-CoA + 1-palmitoylglycerol 3-phosphate => Coenzyme A + PA(14:1(9Z)/15:0); catalysed by oleoyl-CoA: lysophosphatidate acyltransferase (LOA1, ALE1, TGL4, SLC1, TGL5)
4. Transport: PA(14:1(9Z)/15:0) [Endoplasmic Reticulum] => PA(14:1(9Z)/15:0) [Mitochondrial Outer Membrane]; transporter: ERMES COMPLEX (MMM1, MDM12, MDM10, MDM34)
5. Transport: PA(14:1(9Z)/15:0) [Mitochondrial Outer Membrane] => PA(14:1(9Z)/15:0) [Inner Membrane]; transporter: Ups1/Mdm35p heterodimer (UPS1, MDM35)
6. Cytidine triphosphate + Hydrogen Ion + PA(14:1(9Z)/15:0) => CDP-DG(14:1(9Z)/15:0) + Pyrophosphate; catalysed by Phosphatidate cytidylyltransferase (CDS1, TAM41); EC 2.7.7.41
7. CDP-DG(14:1(9Z)/15:0) + Glycerol 3-phosphate => Cytidine monophosphate + PGP(16:0/16:0) + Hydrogen Ion; catalysed by CDP-diacylglycerol--glycerol-3-phosphate 3-phosphatidyltransferase (PGS1); EC 2.7.8.5
8. Water + PGP(16:0/16:0) => PG(16:0/16:0) + Phosphate; catalysed by Phosphatidylglycerophosphatase GEP4, mitochondrial (GEP4); EC 3.1.3.27
9. PG(16:0/16:0) + CDP-DG(16:0/27:1(9Z)) => Cytidine monophosphate + CL(14:1(9Z)/15:0/16:0/27:1(9Z)) + Hydrogen Ion; catalysed by Cardiolipin synthase (CMP-forming) (CRD1); EC 2.7.8.41
10. CL(14:1(9Z)/15:0/16:0/27:1(9Z)) => CL(14:1(9Z)/15:0/16:0/27:1(9Z)) (the change is not specified)
11. CL(14:1(9Z)/15:0/16:0/27:1(9Z)) => 1-MLCL(0:0/14:1(9Z)/15:0/16:0); catalysed by lipase Cldp1 (CENPK1137D_3078)
12. 1-MLCL(0:0/14:1(9Z)/15:0/16:0) => 2-MLCL(14:1(9Z)/15:0/16:0/0:0)
13. 2-MLCL(14:1(9Z)/15:0/16:0/0:0) => 2-MLCL(14:1(9Z)/15:0/16:0/0:0) (the change is not specified)
14. 2-MLCL(14:1(9Z)/15:0/16:0/0:0) => CL(14:1(9Z)/15:0/16:0/27:1(9Z)); catalysed by transacylase Taz1p (CENPK1137D_1833)

Proteins:
Glycerol-3-phosphate O-acyltransferase 2 (GPT2, P36148); Glycerol-3-phosphate O-acyltransferase 1 (SCT1, P32784); acyl-CoA:lyso-phospholipid acyltransferase (ALE1, Q08548); Probable 1-acyl-sn-glycerol-3-phosphate acyltransferase (SLC1, P33333); Lipase 4 (TGL4, P36165); Lysophosphatidic acid:oleoyl-CoA acyltransferase 1 (LOA1, Q06508); Lipase 5 (TGL5, Q12043); CDP-diacylglycerol--glycerol-3-phosphate 3-phosphatidyltransferase (PGS1, P25578); Phosphatidate cytidylyltransferase, mitochondrial (TAM41, P53230); Phosphatidylglycerophosphatase GEP4, mitochondrial (GEP4, P38812); Protein UPS1, mitochondrial (UPS1, Q05776); Mitochondrial distribution and morphology protein 34 (MDM34, P53083); Phosphatidate cytidylyltransferase (CDS1, P38221); Mitochondrial distribution and morphology protein 35 (MDM35, O60200); Maintenance of mitochondrial morphology protein 1 (MMM1, P41800); Mitochondrial distribution and morphology protein 10 (MDM10, P18409); Mitochondrial distribution and morphology protein 12 (MDM12, Q92328); Cardiolipin synthase (CMP-forming) (CRD1, Q07560); lipase Cldp1 (CENPK1137D_3078, N1P9W4); transacylase Taz1p (CENPK1137D_1833, N1NWI7)

Metabolites:
(2E)-Hexadecenoyl-CoA; 1-MLCL(0:0/14:1(9Z)/15:0/16:0); 1-palmitoylglycerol 3-phosphate; 2-MLCL(14:1(9Z)/15:0/16:0/0:0); CDP-DG(14:1(9Z)/15:0); CDP-DG(16:0/27:1(9Z)); CL(14:1(9Z)/15:0/16:0/27:1(9Z)); Coenzyme A; Cytidine monophosphate; Cytidine triphosphate; Glycerol 3-phosphate; Glycerone phosphate; Hydrogen Ion; NADP; NADPH; PA(14:1(9Z)/15:0); PG(16:0/16:0); PGP(16:0/16:0); Palmityl-CoA; Phosphate; Pyrophosphate; Water